Glycerolipid metabolism in Clostridium botulinum CDC_1436
Subsystem of 1408283.5 (emmamglass/PATHGENN), a genome-scale metabolic model of Clostridium botulinum CDC_1436. It holds 12 reactions and 21 genes.
The model file names no subsystems; reactions are grouped by the subsystem or pathway that their identifiers have in BiGG, VMH, KEGG or MetaCyc, so a group may be only a fragment of its pathway.
Gene identifiers with a prefix, such as cbi:CLJ_B0899, appear to be sequence matches in KEGG and can belong to other species.

reaction | equation | compartment | EC | gene rule | PMID
Triacylglycerol acylhydrolase | Triglyceride + H2O ⇌ 1,2-Diacyl-sn-glycerol + H+ + Fatty acid | cytosol | 3.1.1.3 | cbi:CLJ_B0899 or cbi:CLJ_B2275 | -
D-Glyceraldehyde:Nad+ Oxidoreductase | H2O + NAD + D-Glyceraldehyde → NADH + 2 H+ + Glycerate | cytosol | 1.2.1.3 | cbi:CLJ_B1148 | -
Glycerol:Nad+ 2-Oxidoreductase | Glycerol + NAD ⇌ Glycerone + NADH + H+ | cytosol | 1.1.1.6 | cbi:CLJ_B2203 or cby:CLM_1132 | -
ATP:glycerone phosphotransferase | ATP + Glycerone ⇌ Glycerone-phosphate + ADP + H+ | cytosol | 2.7.1.29 | cbi:CLJ_B1020 | -
Monoacylglycerol Acylhydrolase | Glyceride + H2O ⇌ Carboxylic acid + H+ + Glycerol | cytosol | 3.1.1.23, 3.1.1.79 | dfd:Desfe_0908 or cbt:CLH_2644 | -
Diacylglycerol Acylhydrolase | H2O + 1,2-Diacyl-sn-glycerol ⇌ Carboxylic acid + H+ + Glyceride | cytosol | 3.1.1.3, 3.1.1.79 | cbi:CLJ_B0899 or cbi:CLJ_B2275 | -
ATP:glycerol 3-phosphotransferase | ATP + Glycerol ⇌ Glycerol-3-phosphate + ADP + H+ | cytosol | 2.7.1.30 | cbi:CLJ_B3012 | -
Sn-Glycerol-3-Phosphate Phosphohydrolase | Glycerol-3-phosphate + H2O → Glycerol + Phosphate | cytosol | 3.1.3.21 | apak:AP3564_14910 | -
UDPglucose:1,2-diacylglycerol 3-D-glucosyltransferase | 1,2-Diacyl-sn-glycerol + UDP-glucose ⇌ Glcbeta1->3acyl2Gro + UDP | cytosol | 2.4.1.157, 2.4.1.336 | bpsp:AH67_02740 or cbi:CLJ_B0165 or taci:TDSAC_0171 or mpz:Marpi_0366 or bast:BAST_1249 | -
Diglucosyl diacylglycerol synthase | UDP-glucose + Glcbeta1->3acyl2Gro ⇌ Diglucosyl-diacylglycerol + UDP | cytosol | 2.4.1.-, 2.4.1.315 | cbi:CLJ_B0165 | -
Phosphatidylglycerol:Membrane-Derived-Oligosaccharide-D-Glucose Glycerophosphotransferase | Phosphatidylglycerol + Diglucosyl-diacylglycerol ⇌ Glycerophosphoglycoglycerolipid + 1,2-Diacyl-sn-glycerol | cytosol | 2.7.8.20 | cbi:CLJ_B3115 or orn:DV701_17895 or cpas:Clopa_2231 | -
ATP:1,2-diacylglycerol 3-phosphotransferase | ATP + 1,2-Diacyl-sn-glycerol ⇌ 1,2-diacyl-sn-glycerol 3-phosphate + ADP + H+ | cytosol | 2.7.1.107 | cbo:CBO2948 or apr:Apre_0330 or ctyk:CTK_C02030 | -

Genes: cbi:CLJ_B2203, cby:CLM_1132, dfd:Desfe_0908, cbt:CLH_2644, cbi:CLJ_B1020, cbi:CLJ_B3012, bpsp:AH67_02740, cbi:CLJ_B0165, taci:TDSAC_0171, mpz:Marpi_0366, bast:BAST_1249, apak:AP3564_14910, cbo:CBO2948, apr:Apre_0330, ctyk:CTK_C02030, cbi:CLJ_B3115, orn:DV701_17895, cpas:Clopa_2231, cbi:CLJ_B0899, cbi:CLJ_B2275, cbi:CLJ_B1148